1101_or_mb1_mdr_rdr_dp_mb2_lib_bz_fix (JorgeAEP/JorgeEspejel_MasterThesis): 4 hydroxyphenylacetate catabolism
Organism: an organism or community that the file does not name
11 reactions and 7 genes.
The model file names no subsystems; reactions are grouped by the subsystem or pathway that their identifiers have in BiGG, VMH, KEGG or MetaCyc, so a group may be only a fragment of its pathway.

- FADH2 + O2 + 4-Hydroxyphenylacetate → FAD + H2O + 3-4-Dihydroxyphenylacetate in the cytosol. 4 hydroxyphenylacetate 3 monooxygenase FADH2 (EC 1.14.14.9), encoded by HAOEBK_05312. MetaNetX MNXR95018.
- 3-4-Dihydroxyphenylacetate + O2 → 2-Hydroxy-5-carboxymethylmuconate-Semialdehyde + H+ in the cytosol. 3 4 dihydroxyphenylacetate 2 3 dioxygenase (EC 1.13.11.15), no gene assigned. Rhea 15633, 15634; KEGG R03303; MetaNetX MNXR94835.
- 2-Hydroxy-5-carboxymethylmuconate-Semialdehyde + H2O + NAD+ → 5-Carboxymethyl-2-hydroxymuconate + 2 H+ + NADH in the cytosol. 4 carboxy 2 hydroxymuconate 6 semialdehyde dehydrogenase (EC 1.1.1.312, 1.2.1.60), encoded by HAOEBK_05315. Rhea 15681, 15682; KEGG R04418; MetaNetX MNXR94997.
- 5-Carboxymethyl-2-hydroxymuconate → 5-Carboxy-2-oxohept-3-enedioate in the cytosol. 5 carboxymethyl 2 hydroxymuconate delta isomerase (EC 5.3.3.10), encoded by HAOEBK_05314. KEGG R04379; MetaNetX MNXR142618.
- 5-Carboxy-2-oxohept-3-enedioate + H+ → 2-Hydroxyhepta-2-4-dienedioate + CO2 in the cytosol. 5 carboxy 2 oxohept 3 enedioate decarboxylation, encoded by HAOEBK_04987. MetaNetX MNXR142617.
- 2-Hydroxyhepta-2-4-dienedioate + H2O → 4-Hydroxy-2-ketopimelate in the cytosol. 2hh24dd hydratase, encoded by HAOEBK_05319. MetaNetX MNXR94799.
- 4-Hydroxy-2-ketopimelate → Pyruvate + Succinic semialdehyde in the cytosol. 4h2kpi Lyase (EC 4.1.2.52), encoded by HAOEBK_05320. Rhea 25788, 25789; KEGG R01645; MetaNetX MNXR95000.
- FADH2 + O2 + 4 Hydroxyphenylacetic acid C8H8O3 → FAD + H2O + 3-4-Dihydroxyphenylacetate in the cytosol. 4 hydroxyphenylacetate 3 monooxygenase FADH2 (EC 1.14.14.9), encoded by HAOEBK_05312. Rhea 30595, 30596; MetaNetX MNXR137946.
- 3-4-Dihydroxyphenylacetate + O2 → 2-Hydroxy-5-carboxymethylmuconate-Semialdehyde + H+ in the cytosol. 3 4 dihydroxyphenylacetate 2 3 dioxygenase (EC 1.13.11.15), no gene assigned. Rhea 15633, 15634; KEGG R03303; MetaNetX MNXR94835.
- H+ + NADH + O2 + 4 Hydroxyphenylacetic acid C8H8O3 → H2O + NAD+ + 3-4-Dihydroxyphenylacetate in the cytosol. 4 hydroxyphenylacetate 3 monooxygenase nadh (EC 1.14.14.9), encoded by HAOEBK_05312 or HAOEBK_05313. Rhea 16681, 16682; KEGG R02698; MetaNetX MNXR137947.
- 4-Hydroxyphenylacetate + H+ + NADH + O2 → 3-4-Dihydroxyphenylacetate + H2O + NAD+ in the cytosol. 4 hydroxyphenylacetate 3 monooxygenase nadh (EC 1.14.14.9), encoded by HAOEBK_05312 or HAOEBK_05313 or (HAOEBK_05312 and HAOEBK_05313). MetaNetX MNXR95019.